Reactions with no subsystem in Buchnera aphidicola str. APS (Acyrthosiphon pisum) (part 2 of 2)
Subsystem of Buchnera_aphidicola_str._APS_(Acyrthosiphon_pisum)_SEED_model (yw595/SEED), a genome-scale metabolic model of Buchnera aphidicola str. APS (Acyrthosiphon pisum). It holds 301 reactions and 92 genes.

141. UDP-N-acetylglucosamine-N-acetylmuramyl-(pentapeptide)pyrophosphoryl-undecaprenol N-acetylglucosamine transferase (rxn03408), EC 2.4.1.227
   UDP-N-acetylglucosamine + Undecaprenyl-diphospho-N-acetylmuramoyl-L-alanyl-D-glutamyl-meso-2-6-diaminopimeloyl-D-alanyl-D-alanine ⇌ UDP + Undecaprenyl-diphospho-N-acetylmuramoyl--N-acetylglucosamine-L-ala-D-glu-meso-2-6-diaminopimeloyl-D-ala-D-ala  (cytosol)
   Genes: peg.214

142. Carbamoyl-phosphate:L-aspartate carbamoyltransferase (rxn01018), EC 2.1.3.2
   L-Aspartate + Carbamoylphosphate → Phosphate + 2 H+ + N-Carbamoyl-L-aspartate  (cytosol)
   Genes: peg.355 and peg.356

143. (S)-Dihydroorotate amidohydrolase (rxn01465), EC 3.5.2.3
   H2O + S-Dihydroorotate ⇌ H+ + N-Carbamoyl-L-aspartate  (cytosol)
   Genes: peg.321

144. L-Aspartate:ammonia ligase (AMP-forming) (rxn00340), EC 6.3.1.1, 6.3.5.4
   ATP + NH3 + L-Aspartate → PPi + AMP + L-Asparagine  (cytosol)
   Genes: GAPFILLING

145. L-Aspartate 1-carboxy-lyase (rxn00346), EC 4.1.1.15
   L-Aspartate + H+ → CO2 + beta-Alanine  (cytosol)
   Genes: GAPFILLING

146. L-Aspartate ammonia-lyase (rxn00347), EC 4.3.1.1
   L-Aspartate ⇌ NH3 + Fumarate  (cytosol)
   Genes: GAPFILLING

147. L-Cysteine L-homocysteine-lyase (deaminating) (rxn00566), EC 4.4.1.1
   H2O + L-Cysteine → NH3 + Pyruvate + H2S  (cytosol)
   Genes: GAPFILLING

148. Phosphoenolpyruvate:glycerone phosphotransferase (rxn00745), EC 2.7.1.121
   Phosphoenolpyruvate + Glycerone ⇌ Pyruvate + Glycerone-phosphate  (cytosol)
   Genes: peg.70 and peg.69

149. maltose transport via PEP:Pyr PTS (rxn05607)
   Phosphoenolpyruvate [cytosol] + Maltose [extracellular] ⇌ Pyruvate [cytosol] + maltose-6-phosphate [cytosol]
   Genes: peg.70 and peg.69

150. N-Acetyl-D-glucosamine transport via PEP:Pyr PTS (rxn05485)
   Phosphoenolpyruvate [cytosol] + N-Acetyl-D-glucosamine [extracellular] ⇌ Pyruvate [cytosol] + N-Acetyl-D-glucosamine 6-phosphate [cytosol]
   Genes: peg.70 and peg.69

151. Galactitol transport via PEP:Pyr PTS (rxn05567)
   Phosphoenolpyruvate [cytosol] + Dulcose [extracellular] ⇌ Pyruvate [cytosol] + Galactitol 1-phosphate [cytosol]
   Genes: peg.70 and peg.69

152. Fructose transport via PEP:Pyr PTS (f6p generating) (rxn10175)
   Phosphoenolpyruvate [cytosol] + D-Fructose [extracellular] ⇌ Pyruvate [cytosol] + D-fructose-6-phosphate [cytosol]
   Genes: peg.70 and peg.69

153. D-mannose transport via PEP:Pyr PTS (rxn05610)
   Phosphoenolpyruvate [cytosol] + D-Mannose [extracellular] ⇌ Pyruvate [cytosol] + D-mannose-6-phosphate [cytosol]
   Genes: peg.70 and peg.69

154. D-glucosamine transport via PEP:Pyr PTS (rxn05569)
   Phosphoenolpyruvate [cytosol] + GLUM [extracellular] ⇌ Pyruvate [cytosol] + D-Glucosamine phosphate [cytosol]
   Genes: peg.70 and peg.69

155. N-acetyl-D-mannosamine transport via PTS (rxn10183)
   Phosphoenolpyruvate [cytosol] + N-Acetyl-D-mannosamine [extracellular] ⇌ Pyruvate [cytosol] + N-Acetylmannosamine 6-phosphate [cytosol]
   Genes: peg.70 and peg.69

156. sucrose transport via PEP:Pyr PTS (rxn05655)
   Phosphoenolpyruvate [cytosol] + Sucrose [extracellular] ⇌ Pyruvate [cytosol] + 6-Phosphosucrose [cytosol]
   Genes: peg.70 and peg.69

157. D-fructose transport via PEP:Pyr PTS (rxn05560)
   Phosphoenolpyruvate [cytosol] + D-Fructose [extracellular] ⇌ Pyruvate [cytosol] + D-fructose-1-phosphate [cytosol]
   Genes: peg.70 and peg.69

158. trehalose transport via PEP:Pyr PTS (rxn02005), EC 2.7.1.69
   Phosphoenolpyruvate [cytosol] + TRHL [extracellular] ⇌ Pyruvate [cytosol] + Trehalose 6-phosphate [cytosol]
   Genes: peg.70 and peg.69

159. D-sorbitol transport via PEP:Pyr PTS (rxn10184)
   Phosphoenolpyruvate [cytosol] + Sorbitol [extracellular] ⇌ Pyruvate [cytosol] + Sorbitol 6-phosphate [cytosol]
   Genes: peg.70 and peg.69

160. D-Fructose 1-phosphate D-glyceraldehyde-3-phosphate-lyase (rxn01870), EC 4.1.2.13
   D-fructose-1-phosphate ⇌ Glycerone-phosphate + D-Glyceraldehyde  (cytosol)
   Genes: peg.431

161. D-glucosamine 6-phosphate reversible uniport (rxn05568)
   D-Glucosamine phosphate [extracellular] ⇌ D-Glucosamine phosphate [cytosol]
   Genes: GAPFILLING

162. O-Acetyl-L-homoserine acetate-lyase (adding methanethiol) (rxn00952), EC 2.5.1.49
   H2S + O-Acetyl-L-homoserine → Acetate + H+ + Homocysteine  (cytosol)
   Genes: GAPFILLING

163. UDP-3-O-acetylglucosamine deacetylase (rxn03146), EC 3.5.1.-
   H2O + UDP-3-O-(beta-hydroxymyristoyl)-N-acetylglucosamine ⇌ Acetate + UDP-3-O-(beta-hydroxymyristoyl)-D-glucosamine  (cytosol)
   Genes: INITIALGAPFILLING

164. UDP-3-O-(3-hydroxymyristoyl)glucosamine acyltransferase (rxn06723), EC 2.3.1.-
   UDP-3-O-(beta-hydroxymyristoyl)-D-glucosamine + HMA → H+ + UDP-2,3-bis(3-hydroxytetradecanoyl)glucosamine + ACP  (cytosol)
   Genes: INITIALGAPFILLING

165. UDP-2,3-bis(3-hydroxytetradecanoyl)glucosamine diphosphatase (rxn03130), EC 3.6.1.-
   H2O + UDP-2,3-bis(3-hydroxytetradecanoyl)glucosamine → UMP + Lipid X  (cytosol)
   Genes: INITIALGAPFILLING

166. UDP-2,3-bis(3-hydroxytetradecanoyl)-beta-D-glucosamine:2,3-bis-(3- (rxn03159), EC 2.4.1.182
   UDP-2,3-bis(3-hydroxytetradecanoyl)glucosamine + Lipid X ⇌ UDP + Lipid A disaccharide  (cytosol)
   Genes: INITIALGAPFILLING

167. ATP:2,3,2',3'-tetrakis(3-hydroxytetradecanoyl)-D-glucosaminyl-beta- (rxn03181), EC 2.7.1.130
   ATP + Lipid A disaccharide ⇌ ADP + Lipid IV(A)  (cytosol)
   Genes: INITIALGAPFILLING

168. 3-deoxy-D-manno-octulosonic acid transferase (rxn03182), EC 2.-.-.-
   CMP-KDO + Lipid IV(A) ⇌ CMP + KDO-lipid IV(A)  (cytosol)
   Genes: INITIALGAPFILLING

169. 3-deoxy-D-manno-octulosonic acid transferase (rxn03439), EC 2.-.-.-
   CMP-KDO + KDO-lipid IV(A) ⇌ CMP + kdo2-lipid iva  (cytosol)
   Genes: INITIALGAPFILLING

170. Endotoxin Synthesis (lauroyl transferase) (rxn06865), EC 2.3.1.-
   kdo2-lipid iva + Dodecanoyl-ACP → Lauroyl-KDO2-lipid IV(A) + ACP  (cytosol)
   Genes: INITIALGAPFILLING

171. Endotoxin Synthesis (myristoyl transferase) (rxn06848), EC 2.3.1.-
   Lauroyl-KDO2-lipid IV(A) + Myristoyl-ACP → kdo2-lipid a + ACP  (cytosol)
   Genes: INITIALGAPFILLING

172. heptosyltransferase I (LPS core synthesis) (rxn08710), EC 2.4.1.-
   kdo2-lipid a + ADP-L-glycero-D-manno-heptose ⇌ ADP + heptosyl-kdo2-lipidA  (cytosol)
   Genes: INITIALGAPFILLING

173. heptosyltransferase II (LPS core synthesis) (rxn08711), EC 2.4.1.-
   ADP-L-glycero-D-manno-heptose + heptosyl-kdo2-lipidA ⇌ ADP + heptosyl-heptosyl-kdo2-lipidA  (cytosol)
   Genes: INITIALGAPFILLING

174. LPS heptose kinase I (LPS core synthesis) (rxn08708), EC 2.7.-.-
   ATP + heptosyl-heptosyl-kdo2-lipidA ⇌ ADP + phospho-heptosyl-heptosyl-kdo2-lipidA  (cytosol)
   Genes: INITIALGAPFILLING

175. heptosyltransferase III (LPS core synthesis) (rxn08712), EC 2.4.1.-
   ADP-L-glycero-D-manno-heptose + phospho-heptosyl-heptosyl-kdo2-lipidA ⇌ ADP + heptosyl-phospho-heptosyl-heptosyl-kdo2-lipidA  (cytosol)
   Genes: INITIALGAPFILLING

176. LPS heptose kinase II (LPS core synthesis) (rxn08709)
   ATP + heptosyl-phospho-heptosyl-heptosyl-kdo2-lipidA ⇌ ADP + phospho-heptosyl-phospho-heptosyl-heptosyl-kdo2-lipidA  (cytosol)
   Genes: INITIALGAPFILLING

177. 3-deoxy-D-manno-octulosonic acid transferase III (LPS core biosynthesis) (rxn08954)
   CMP-KDO + phospho-heptosyl-phospho-heptosyl-heptosyl-kdo2-lipidA ⇌ CMP + kdo-phospho-heptosyl-phospho-heptosyl-heptosyl-kdo2-lipidA  (cytosol)
   Genes: INITIALGAPFILLING

178. 5-Methyltetrahydrofolate:L-homocysteine S-methyltransferase (rxn00693), EC 2.1.1.14
   Homocysteine + 5-Methyltetrahydrofolate ⇌ L-Methionine + Tetrahydrofolate  (cytosol)
   Genes: GAPFILLING

179. Formate:tetrahydrofolate ligase (ADP-forming) (rxn00690), EC 3.5.4.9
   ATP + Formate + Tetrahydrofolate ⇌ ADP + Phosphate + 10-Formyltetrahydrofolate  (cytosol)
   Genes: GAPFILLING

180. phosphopantothenate-cysteine ligase (rxn09177), EC 6.3.2.5
   CTP + L-Cysteine + 4-phosphopantothenate → PPi + CMP + (R)-4'-Phosphopantothenoyl-L-cysteine  (cytosol)
   Genes: GAPFILLING

181. N-[(R)-4'-Phosphopantothenoyl]-L-cysteine carboxy-lyase (rxn02341), EC 4.1.1.36
   H+ + (R)-4'-Phosphopantothenoyl-L-cysteine → CO2 + Phosphopantetheine  (cytosol)
   Genes: GAPFILLING

182. Carbon-dioxide:L-glutamine amido-ligase (ADP-forming, (rxn00414), EC 6.3.5.5
   H2O + 2 ATP + L-Glutamine + H2CO3 → 2 ADP + Phosphate + L-Glutamate + H+ + Carbamoylphosphate  (cytosol)
   Genes: peg.144 and peg.145

183. rxn05144
   L-Glutamine + Glyceraldehyde3-phosphate + D-Ribulose5-phosphate → 3 H2O + Phosphate + Pyridoxal phosphate + L-Glutamate + 2 H+  (cytosol)
   Genes: GAPFILLING

184. L-threonine ammonia-lyase (rxn00737), EC 4.3.1.19
   L-Threonine → NH3 + 2-Oxobutyrate  (cytosol)
   Genes: GAPFILLING

185. L-Valine:NAD+ oxidoreductase(deaminating) (rxn01045), EC 1.4.1.9
   H2O + NAD + L-Valine ⇌ NADH + NH3 + H+ + 3-Methyl-2-oxobutanoate  (cytosol)
   Genes: GAPFILLING

186. alpha-D-Glucose 6-phosphate ketol-isomerase (rxn01977), EC 5.1.3.15
   D-glucose-6-phosphate ⇌ beta-D-Glucose 6-phosphate  (cytosol)
   Genes: peg.545

187. alpha-D-Glucose 1-phosphate 1,6-phosphomutase (rxn00704), EC 5.4.2.5
   Glucose-1-phosphate ⇌ D-glucose-6-phosphate  (cytosol)
   Genes: GAPFILLING

188. Phosphoenolpyruvate:UDP-N-acetyl-D-glucosamine (rxn00461), EC 2.5.1.7
   UDP-N-acetylglucosamine + Phosphoenolpyruvate ⇌ Phosphate + H+ + UDP-N-acetylglucosamine enolpyruvate  (cytosol)
   Genes: peg.371

189. UDP-N-acetylmuramate:NADP+ oxidoreductase (rxn02285), EC 1.1.1.158, 1.3.1.98
   NADPH + H+ + UDP-N-acetylglucosamine enolpyruvate → NADP + UDP-MurNAc  (cytosol)
   Genes: peg.50

190. 2-Dehydro-3-deoxy-D-octonate-8-phosphate (rxn02331), EC 4.1.2.16
   H2O + Phosphoenolpyruvate + D-Arabinose5-phosphate → Phosphate + H+ + 3-Deoxy-D-manno-octulosonate8-phosphate  (cytosol)
   Genes: GAPFILLING

191. 3-Deoxy-D-manno-octulosonate-8-phosphate 8-phosphohydrolase (rxn02404), EC 3.1.3.45
   H2O + 3-Deoxy-D-manno-octulosonate8-phosphate → Phosphate + H+ + KDO  (cytosol)
   Genes: GAPFILLING

192. CTP:3-deoxy-D-manno-octulosonate cytidylyltransferase (rxn02405), EC 2.7.7.38
   CTP + KDO → PPi + CMP-KDO  (cytosol)
   Genes: INITIALGAPFILLING

193. Superoxide:superoxide oxidoreductase (rxn00206), EC 1.15.1.1
   2 O2- → O2 + H2O2  (cytosol)
   Genes: peg.188

194. 4-methyl-3-oxo-pentanoyl-ACP:NADP+ oxidoreductase (rxn05410), EC 1.1.1.0
   NADPH + H+ + 4-methyl-3-oxo-pentanoyl-ACP ⇌ NADP + 4-methyl-3-hydroxy-pentanoyl-ACP  (cytosol)
   Genes: peg.337

195. Heme O synthase (rxn08707), EC 2.5.1.-
   H2O + Heme + Farnesyldiphosphate ⇌ PPi + hemeO  (cytosol)
   Genes: peg.447

196. Zinc-ABC transport (rxn05150), EC 3.A.1.15.-, 7.2.2.s
   H2O [cytosol] + ATP [cytosol] + Zn2+ [extracellular] → ADP [cytosol] + Phosphate [cytosol] + Zn2+ [cytosol] + H+ [cytosol]
   Genes: peg.307 and peg.308

197. Ribonucleotide reductase: GDP (rxn05233), EC 1.17.4.1
   GDP + trdrd → H2O + dGDP + trdox  (cytosol)
   Genes: peg.177 and peg.178

198. 14-methyl-trans-pentadec-2-enoyl-ACP:NAD+ oxidoreductase (A-specific) (rxn05450), EC 1.3.1.0
   NADH + H+ + 14-methyl-trans-pentadec-2-enoyl-ACP → NAD + 14-methyl-pentadecanoyl-ACP  (cytosol)
   Genes: peg.257

199. 2,3-Dihydroxy-3-methylbutanoate:NADP+ oxidoreductase (isomerizing) (rxn02186), EC 1.1.1.86
   NADPH + H+ + ALCTT ⇌ NADP + 2,3-Dihydroxy-isovalerate  (cytosol)
   Genes: peg.566

200. 8-methyl-3-oxo-nonanoyl-ACP:NADP+ oxidoreductase (rxn05418), EC 1.1.1.0
   NADPH + H+ + 8-methyl-3-oxo-nonanoyl-ACP ⇌ NADP + 8-methyl-3-hydroxy-nonanoyl-ACP  (cytosol)
   Genes: peg.337

201. guanylate kinase (GMP:dATP) (rxn09562), EC 2.7.4.8
   dATP + GMP ⇌ GDP + dADP  (cytosol)
   Genes: peg.414

202. Methyltransferase (rxn11944), EC 2.1.1.-
   S-Adenosyl-homocysteine + H+ + 5-Methyltetrahydropteroyltri-L-glutamate ⇌ S-Adenosyl-L-methionine + Tetrahydropteroyltri-L-glutamate  (cytosol)
   Genes: peg.39

203. Biotin synthase (rxn08180), EC 2.8.1.6
   S-Adenosyl-L-methionine + S + Dethiobiotin → L-Methionine + H+ + BIOT + 5'-Deoxyadenosine  (cytosol)
   Genes: peg.283

204. 10-methyl-3-oxo-undecanoyl-ACP:NADP+ oxidoreductase (rxn05422), EC 1.1.1.0
   NADPH + H+ + 10-methyl-3-oxo-undecanoyl-ACP ⇌ NADP + 10-methyl-3-hydroxy-undecanoyl-ACP  (cytosol)
   Genes: peg.337

205. 10-methyl-trans-undec-2-enoyl-ACP:NAD+ oxidoreductase (A-specific) (rxn05448), EC 1.3.1.0
   NADH + H+ + 10-methyl-trans-undec-2-enoyl-ACP → NAD + 10-methyl-undecanoyl-ACP  (cytosol)
   Genes: peg.257

206. ATP synthase (four protons for one ATP) (rxn10042), EC 3.6.3.14, 7.1.2.2
   ADP [cytosol] + Phosphate [cytosol] + 4 H+ [extracellular] ⇌ H2O [cytosol] + ATP [cytosol] + 3 H+ [cytosol]
   Genes: peg.12 and peg.13 and peg.14 and peg.15 and peg.16 and peg.17 and peg.18 and peg.19

207. ATP:Sedoheptulose 7-phosphate 1-phosphotransferase (rxn01343), EC 2.7.1.11
   ATP + Sedoheptulose7-phosphate ⇌ ADP + Sedoheptulose 1,7-bisphosphate  (cytosol)
   Genes: peg.296

208. 12-methyl-3-oxo-tridecanoyl-ACP:NADP+ oxidoreductase (rxn05426), EC 1.1.1.0
   NADPH + H+ + 12-methyl-3-oxo-tridecanoyl-ACP ⇌ NADP + 12-methyl-3-hydroxy-tridecanoyl-ACP  (cytosol)
   Genes: peg.337

209. N-Ribosylnicotinamide:orthophosphate ribosyltransferase (rxn01646), EC 2.4.2.1
   Phosphate + N-Ribosylnicotinamide ⇌ Nicotinamide + Ribose 1-phosphate  (cytosol)
   Genes: peg.515

210. Nicotinate D-ribonucleoside:orthophosphate ribosyltransferase (rxn01647), EC 2.4.2.1
   Phosphate + Nicotinate D-ribonucleoside ⇌ Niacin + Ribose 1-phosphate  (cytosol)
   Genes: peg.515

211. O-Phospho-4-hydroxy-L-threonine phospho-lyase (adding water) (rxn03446), EC 4.2.3.1
   H2O + 4-(Phosphonooxy)-threonine → Phosphate + H+ + 4-Hydroxy-L-threonine  (cytosol)
   Genes: peg.191

212. P1,P4-Bis(5'-nucleosyl)-tetraphosphate nucleotidebisphosphohydrolase (rxn00095), EC 3.6.1.41
   H2O + AppppA → 2 ADP  (cytosol)
   Genes: peg.142

213. aminopeptidase (rxn12638)
   H2O + gly-pro-L → Glycine + H+ + L-Proline  (cytosol)
   Genes: (peg.227) or (peg.353)

214. 14-methyl-3-oxo-pentadecanoyl-ACP:NADP+ oxidoreductase (rxn05430), EC 1.1.1.0
   NADPH + H+ + 14-methyl-3-oxo-pentadecanoyl-ACP ⇌ NADP + 14-methyl-3-hydroxy-pentadecanoyl-ACP  (cytosol)
   Genes: peg.337

215. cytochrome oxidase bo3 (ubiquinol-8: 2.5 protons) (rxn10113)
   0.5 O2 [cytosol] + 2.5 H+ [cytosol] + Ubiquinol-8 [cytosol] → H2O [cytosol] + 2.5 H+ [extracellular] + Ubiquinone-8 [cytosol]
   Genes: peg.448 and peg.449 and peg.450 and peg.451

216. hydrogen peroxide reductase (thioredoxin) (rxn09296), EC 1.11.1.-
   H2O2 + trdrd → 2 H2O + trdox  (cytosol)
   Genes: peg.564

217. (S)-Dihydroorotate:oxygen oxidoreductase (rxn01360), EC 1.3.3.1
   O2 + S-Dihydroorotate → H2O2 + Orotate  (cytosol)
   Genes: peg.348

218. Orotidine-5'-phosphate:pyrophosphate phosphoribosyltransferase (rxn01362), EC 2.4.2.10
   PRPP + Orotate → PPi + Orotidylic acid  (cytosol)
   Genes: peg.531

219. Orotidine-5'-phosphate carboxy-lyase (rxn00710), EC 4.1.1.23
   H+ + Orotidylic acid → CO2 + UMP  (cytosol)
   Genes: peg.262

220. trans-Octodec-2-enoyl-ACP:NAD+ oxidoreductase (A-specific) (rxn05464), EC 1.3.1.0
   NADH + H+ + trans-Octodec-2-enoyl-ACP → NAD + Octodecanoyl-ACP  (cytosol)
   Genes: peg.257

221. 8-methyl-trans-non-2-enoyl-ACP:NAD+ oxidoreductase (A-specific) (rxn05447), EC 1.3.1.0
   NADH + H+ + 8-methyl-trans-non-2-enoyl-ACP → NAD + 8-methyl-nonanoyl-ACP  (cytosol)
   Genes: peg.257

222. adenylate kinase (Inorganic triphosphate) (rxn10052), EC 2.7.4.3
   AMP + H+ + Triphosphate ⇌ ADP + PPi  (cytosol)
   Genes: peg.463

223. Ribonucleotide reductase: ADP (rxn05231), EC 1.17.4.1
   ADP + trdrd → H2O + dADP + trdox  (cytosol)
   Genes: peg.177 and peg.178

224. ITP:cytidine 5'-phosphotransferase (rxn00707), EC 2.7.1.48
   ITP + Cytidine ⇌ CMP + IDP  (cytosol)
   Genes: peg.583

225. 4-methyl-trans-pent-2-enoyl-ACP:NAD+ oxidoreductase (A-specific) (rxn05445), EC 1.3.1.0
   NADH + H+ + 4-methyl-trans-pent-2-enoyl-ACP → NAD + 4-methyl-pentanoyl-ACP  (cytosol)
   Genes: peg.257

226. Pyrophosphate phosphohydrolase (rxn00001), EC 3.6.1.1
   H2O + PPi → 2 Phosphate + 2 H+  (cytosol)
   Genes: peg.90

227. PIt6 (rxn05312), EC 2.A.20.-.-
   Phosphate [cytosol] + H+ [cytosol] → Phosphate [extracellular] + H+ [extracellular]
   Genes: peg.558

228. NADH dehydrogenase (ubiquinone-8 & 3.5 protons) (rxn10122), EC 1.6.5.3
   NADH [cytosol] + 4.5 H+ [cytosol] + Ubiquinone-8 [cytosol] ⇌ NAD [cytosol] + 3.5 H+ [extracellular] + Ubiquinol-8 [cytosol]
   Genes: peg.154 and peg.155 and peg.156 and peg.157 and peg.158 and peg.159 and peg.160 and peg.161 and peg.162 and peg.163 and peg.164 and peg.165 and peg.166

229. dihydoorotic acid dehydrogenase (quinone8) (rxn08335), EC 1.3.3.1, 1.3.5.2
   S-Dihydroorotate + Ubiquinone-8 → Orotate + Ubiquinol-8  (cytosol)
   Genes: peg.348

230. 6-methyl-trans-hept-2-enoyl-ACP:NAD+ oxidoreductase (A-specific) (rxn05446), EC 1.3.1.0
   NADH + H+ + 6-methyl-trans-hept-2-enoyl-ACP → NAD + 6-methyl-heptanoyl-ACP  (cytosol)
   Genes: peg.257

231. 6-methyl-3-oxo-heptanoyl-ACP:NADP+ oxidoreductase (rxn05414), EC 1.1.1.0
   NADPH + H+ + 6-methyl-3-oxo-heptanoyl-ACP ⇌ NADP + 6-methyl-3-hydroxy-heptanoyl-ACP  (cytosol)
   Genes: peg.337

232. 3-Hydroxyoctodecanoyl-ACP:NADP+ oxidoreductase (rxn05461), EC 1.1.1.0
   NADPH + H+ + 3-Oxooctodecanoyl-ACP ⇌ NADP + 3-Hydroxyoctodecanoyl-ACP  (cytosol)
   Genes: peg.337

233. 12-methyl-trans-tridec-2-enoyl-ACP:NAD+ oxidoreductase (A-specific) (rxn05449), EC 1.3.1.0
   NADH + H+ + 12-methyl-trans-tridec-2-enoyl-ACP → NAD + 12-methyl-tridecanoyl-ACP  (cytosol)
   Genes: peg.257

234. ATP phosphohydrolase (protein-secreting) (rxn00062), EC 3.6.1.3
   H2O + ATP → ADP + Phosphate + H+  (cytosol)
   Genes: none (spontaneous)

235. 2-Oxo-4-methyl-3-carboxypentanoate decarboxylation (rxn01208)
   H+ + 2-isopropyl-3-oxosuccinate → CO2 + 4MOP  (cytosol)
   Genes: none (spontaneous)

236. rxn04132
   H2O + 5-Hydroxyisourate → CO2 + (R)-Allantoin  (cytosol)
   Genes: none (spontaneous)

237. rxn04133
   H2O + 5-Hydroxyisourate → CO2 + Allantoin  (cytosol)
   Genes: none (spontaneous)

238. H2Ot5 (rxn05319)
   H2O [cytosol] → H2O [extracellular]
   Genes: none (spontaneous)

239. CO2 transport via diffusion (rxn05467)
   CO2 [extracellular] ⇌ CO2 [cytosol]
   Genes: none (spontaneous)

240. O2 transport via diffusion (rxn05468)
   O2 [extracellular] ⇌ O2 [cytosol]
   Genes: none (spontaneous)

241. L-glutamate 5-semialdehyde dehydratase (spontaneous) (rxn02374)
   L-Glutamate5-semialdehyde → H2O + H+ + 1-Pyrroline-5-carboxylate  (cytosol)
   Genes: none (spontaneous)

242. rxn05116
   H+ + 2-Amino-3-oxo-4-phosphonooxybutyrate → CO2 + 3-Amino-2-oxopropyl phosphate  (cytosol)
   Genes: none (spontaneous)

243. rxn03012, EC 3.5.99.-
   L-2-Amino-6-oxopimelate → H2O + H+ + tetrahydrodipicolinate  (cytosol)
   Genes: none (spontaneous)

244. carbamate hydro-lyase (rxn05064), EC 4.2.1.104
   2 H+ + Carbamate ⇌ CO2 + NH3  (cytosol)
   Genes: none (spontaneous)

245. L-2-amino-3-oxobutanoate decarboxylation (spontaneous) (rxn02666)
   H+ + L-2-Amino-acetoacetate → CO2 + Aminoacetone  (cytosol)
   Genes: none (spontaneous)

246. rxn04457
   H+ + 5-Hydroxy-2-oxo-4-ureido-2,5-dihydro-1H-imidazole-5-carboxylate → CO2 + (R)-Allantoin  (cytosol)
   Genes: none (spontaneous)

247. rxn04456, EC 4.1.1.-
   H+ + 5-Hydroxy-2-oxo-4-ureido-2,5-dihydro-1H-imidazole-5-carboxylate → CO2 + Allantoin  (cytosol)
   Genes: none (spontaneous)

248. 2-Aminoadipate 6-semialdehyde (rxn01664), EC 1.4.1.18
   2-Aminoadipate 6-semialdehyde → H2O + H+ + delta1-Piperideine-6-L-carboxylate  (cytosol)
   Genes: none (spontaneous)

249. 6-Amino-2-oxohexanoate cyclation (rxn02916)
   2-Oxo-6-aminocaproate → H2O + H+ + delta1-Piperideine-2-carboxylate  (cytosol)
   Genes: none (spontaneous)

250. Urea transport via facilitate diffusion (rxn05667)
   Urea [extracellular] ⇌ Urea [cytosol]
   Genes: none (spontaneous)

251. sulfate transport in via proton symport (rxn05651), EC 2.A.53.-.-
   Sulfate [extracellular] + H+ [extracellular] ⇌ Sulfate [cytosol] + H+ [cytosol]
   Genes: UNIVERSAL

252. Sulfate adenyltransferase (rxn09240), EC 2.7.7.4
   H2O + ATP + GTP + Sulfate ⇌ Phosphate + PPi + GDP + APS  (cytosol)
   Genes: peg.403 and peg.404

253. APSPTi (rxn05256), EC 1.8.4.10
   APS + trdrd → AMP + Sulfite + trdox  (cytosol)
   Genes: peg.406

254. chlorideion transport out via diffusion (rxn10473)
   Cl- [extracellular] ⇌ Cl- [cytosol]
   Genes: UNIVERSAL

255. magnesium transport via ABC system (rxn10571), EC 3.6.3.2, 7.2.2.m
   H2O [cytosol] + ATP [cytosol] + Mg_Mg [extracellular] → ADP [cytosol] + Phosphate [cytosol] + H+ [cytosol] + Mg_Mg [cytosol]
   Genes: UNIVERSAL

256. Fe3+-ABC transport (rxn05195), EC 3.6.3.30, 7.2.2.e
   H2O [cytosol] + ATP [cytosol] + fe3 [extracellular] → ADP [cytosol] + Phosphate [cytosol] + H+ [cytosol] + fe3 [cytosol]
   Genes: UNIVERSAL

257. iron (II) transport via ABC system (rxn05555)
   H2O [cytosol] + ATP [cytosol] + Fe2+ [extracellular] → ADP [cytosol] + Phosphate [cytosol] + H+ [cytosol] + Fe2+ [cytosol]
   Genes: UNIVERSAL

258. ADP-D-glycero-D-manno-heptose 6-epimerase (rxn03511), EC 5.1.3.20
   ADP-D-glycero-D-manno-heptose ⇌ ADP-L-glycero-D-manno-heptose  (cytosol)
   Genes: INITIALGAPFILLING

259. D-glycero-D-manno-heptose 1,7-bisphosphate phosphatase (rxn03919), EC 3.1.-.-
   H2O + D-Glycero-D-manno-heptose1-7-bisphosphate → Phosphate + H+ + D-Glycero-D-manno-heptose1-phosphate  (cytosol)
   Genes: INITIALGAPFILLING

260. (R)-3-Hydroxytetradecanoly-[acyl-carrier-protein]:UDP-N-acetyl- (rxn06729), EC 2.3.1.129
   UDP-N-acetylglucosamine + HMA → UDP-3-O-(beta-hydroxymyristoyl)-N-acetylglucosamine + ACP  (cytosol)
   Genes: INITIALGAPFILLING

261. dTDP-6-deoxy-L-mannose:NADP+ 4-oxidoreductase (rxn02003), EC 1.1.1.133
   NADP + dTDP-rhamnose ⇌ NADPH + H+ + dTDP-4-oxo-L-rhamnose  (cytosol)
   Genes: INITIALGAPFILLING

262. dTDP-4-dehydro-6-deoxy-D-glucose 3,5-epimerase (rxn02000), EC 5.1.3.13
   dTDP-4-oxo-6-deoxy-D-glucose ⇌ dTDP-4-oxo-L-rhamnose  (cytosol)
   Genes: INITIALGAPFILLING

263. Uridine triphosphate:AMP phosphotransferase (rxn00118), EC 2.7.4.10
   AMP + UTP ⇌ ADP + UDP  (cytosol)
   Genes: GAPFILLING

264. UTP:alpha-D-glucose-1-phosphate uridylyltransferase (rxn00213), EC 2.7.7.9
   UTP + Glucose-1-phosphate ⇌ PPi + UDP-glucose  (cytosol)
   Genes: GAPFILLING

265. Succinate:CoA ligase (ADP-forming) (rxn00285), EC 6.2.1.5
   ATP + CoA + Succinate ⇌ ADP + Phosphate + Succinyl-CoA  (cytosol)
   Genes: GAPFILLING

266. L-Ornithine ammonia-lyase(cyclizing) (rxn00471), EC 4.3.1.12
   Ornithine → NH3 + H+ + L-Proline  (cytosol)
   Genes: GAPFILLING

267. D-Arabinose-5-phosphate ketol-isomerase (rxn01117), EC 5.3.1.13
   D-Arabinose5-phosphate ⇌ D-Ribulose5-phosphate  (cytosol)
   Genes: GAPFILLING

268. Prephenate:NAD+ oxidoreductase(decarboxylating) (rxn01268), EC 1.3.1.43
   NAD + Prephenate → NADH + CO2 + p-hydroxyphenylpyruvate  (cytosol)
   Genes: GAPFILLING

269. Acetyl-CoA:L-homoserine O-acetyltransferase (rxn01303), EC 2.3.1.31
   Acetyl-CoA + L-Homoserine → CoA + O-Acetyl-L-homoserine  (cytosol)
   Genes: GAPFILLING

270. dTTP:alpha-D-glucose-1-phosphate thymidylyltransferase (rxn01675), EC 2.7.7.33
   Glucose-1-phosphate + TTP ⇌ PPi + dTDPglucose  (cytosol)
   Genes: GAPFILLING

271. dTDPglucose 4,6-hydro-lyase (rxn01997), EC 4.2.1.46
   dTDPglucose → H2O + dTDP-4-oxo-6-deoxy-D-glucose  (cytosol)
   Genes: INITIALGAPFILLING

272. pyrimidine phosphatase (rxn05039), EC 3.1.3.-
   H2O + 5-Amino-6--5-phosphoribitylaminouracil → Phosphate + H+ + 4--1-D-Ribitylamino-5-aminouracil  (cytosol)
   Genes: GAPFILLING

273. Manganese-ABC transport (rxn05149), EC 3.6.3.35, 3.A.1.15.-, 7.2.2.c
   H2O [cytosol] + ATP [cytosol] + Mn2+ [extracellular] → ADP [cytosol] + Phosphate [cytosol] + Mn2+ [cytosol] + H+ [cytosol]
   Genes: GAPFILLING

274. Cobalt-ABC transport (rxn05166)
   H2O [cytosol] + ATP [cytosol] + Co2+ [extracellular] → ADP [cytosol] + Phosphate [cytosol] + H+ [cytosol] + Co2+ [cytosol]
   Genes: GAPFILLING

275. Spermidine-ABC transport (rxn05175), EC 3.6.3.31
   H2O [cytosol] + ATP [cytosol] + Spermidine [extracellular] → ADP [cytosol] + Phosphate [cytosol] + H+ [cytosol] + Spermidine [cytosol]
   Genes: GAPFILLING

276. Guanosine ion-coupled transport (rxn05204)
   H+ [extracellular] + Guanosine [extracellular] ⇌ H+ [cytosol] + Guanosine [cytosol]
   Genes: GAPFILLING

277. Ribonucleotide reductase: GTP (rxn05234), EC 1.17.4.2
   GTP + trdrd → H2O + dGTP + trdox  (cytosol)
   Genes: GAPFILLING

278. FOLt (rxn05255)
   H+ [extracellular] + Folate [extracellular] ⇌ H+ [cytosol] + Folate [cytosol]
   Genes: GAPFILLING

279. (3R)-3-Hydroxybutanoyl-[acyl-carrier-protein] hydro-lyase (rxn05331), EC 2.3.1.85
   D-3-Hydroxydodecanoyl-[acp] ⇌ H2O + (2E)-Dodecenoyl-[acp]  (cytosol)
   Genes: GAPFILLING

280. (3R)-3-Hydroxybutanoyl-[acyl-carrier-protein] hydro-lyase (rxn05333), EC 2.3.1.85
   (R)-3-Hydroxydecanoyl-[acyl-carrier protein] ⇌ H2O + (2E)-Decenoyl-[acp]  (cytosol)
   Genes: GAPFILLING

281. (3R)-3-Hydroxypalmitoyl-[acyl-carrier-protein] hydro-lyase (rxn05335), EC 2.3.1.85
   HMA ⇌ H2O + (2E)-Tetradecenoyl-[acp]  (cytosol)
   Genes: GAPFILLING

282. dodecanoyl-[acyl-carrier-protein]:malonyl-[acyl-carrier-protein] (rxn05345), EC 2.3.1.41
   H+ + Dodecanoyl-ACP + Malonyl-acyl-carrierprotein- → CO2 + 3-oxotetradecanoyl-acp + ACP  (cytosol)
   Genes: GAPFILLING

283. Decanoyl-[acyl-carrier protein]:malonyl-[acyl-carrier-protein] (rxn05348), EC 2.3.1.41
   H+ + Decanoyl-ACP + Malonyl-acyl-carrierprotein- → CO2 + 3-oxododecanoyl-acp + ACP  (cytosol)
   Genes: GAPFILLING

284. Dipeptide transport via ABC system (gly-gln) (rxn05547), EC 3.6.3.23, 3.A.1.5.-
   H2O [cytosol] + ATP [cytosol] + Gly-Gln [extracellular] → ADP [cytosol] + Phosphate [cytosol] + H+ [cytosol] + Gly-Gln [cytosol]
   Genes: GAPFILLING

285. Phospholipase A1 (phosphatidylglycerol, n-C18:0) (periplasm) (rxn09142), EC 3.1.1.32
   H2O + Phosphatidylglycerol dioctadecanoyl ⇌ H+ + ocdca + 2-Acyl-sn-glycero-3-phosphoglycerol octadecanoyl  (cytosol)
   Genes: GAPFILLING

286. Lysophospholipase L2 (2-acylglycerophosphoglycerol, n-C18:0) (rxn08850), EC 3.1.1.5
   H2O + 2-Acyl-sn-glycero-3-phosphoglycerol octadecanoyl ⇌ H+ + ocdca + Glycerophosphoglycerol  (cytosol)
   Genes: GAPFILLING

287. Octadecanoate transport via proton symport (rxn10161)
   H+ [extracellular] + ocdca [extracellular] ⇌ H+ [cytosol] + ocdca [cytosol]
   Genes: GAPFILLING

288. Potassium ABC transporter (rxn10168), EC 3.6.3.10, 3.6.3.12, 7.2.2.d
   H2O [cytosol] + ATP [cytosol] + K+ [extracellular] → ADP [cytosol] + Phosphate [cytosol] + H+ [cytosol] + K+ [cytosol]
   Genes: GAPFILLING

289. NMN permease (rxn10181)
   Nicotinamide ribonucleotide [extracellular] ⇌ Nicotinamide ribonucleotide [cytosol]
   Genes: GAPFILLING

290. ATP:nicotinamide-nucleotide adenylyltransferase (rxn00105), EC 2.7.7.18
   ATP + Nicotinamide ribonucleotide ⇌ NAD + PPi  (cytosol)
   Genes: peg.426

291. calcium transport via ABC system (rxn10447), EC 3.6.3.-
   H2O [cytosol] + ATP [cytosol] + Ca2+ [extracellular] → ADP [cytosol] + Phosphate [cytosol] + Ca2+ [cytosol] + H+ [cytosol]
   Genes: GAPFILLING

292. Copper transport via ABC system (rxn10481)
   H2O [cytosol] + ATP [cytosol] + Cu2+ [extracellular] → ADP [cytosol] + Phosphate [cytosol] + Cu2+ [cytosol] + H+ [cytosol]
   Genes: GAPFILLING

293. ATP:pantothenate 4'-phosphotransferase (rxn12510), EC 2.7.1.33
   ATP + PAN ⇌ ADP + 4-phosphopantothenate  (cytosol)
   Genes: GAPFILLING

294. cytochrome oxidase bd (menaquinol-8: 2 protons) (rxn10806)
   0.5 O2 [cytosol] + 2 H+ [cytosol] + Menaquinol 8 [cytosol] → H2O [cytosol] + 2 H+ [extracellular] + Menaquinone 8 [cytosol]
   Genes: peg.448 and peg.449 and peg.450 and peg.451

295. dihydroorotic acid (menaquinone-8) (rxn08336), EC 1.3.3.1
   S-Dihydroorotate + Menaquinone 8 → Orotate + Menaquinol 8  (cytosol)
   Genes: peg.348

296. 2'-Deoxycytidine diphosphate:oxidized-thioredoxin 2'-oxidoreductase (rxn06076), EC 1.17.4.1
   CDP + trdrd → H2O + dCDP + trdox  (cytosol)
   Genes: peg.177 and peg.178

297. ATP:nucleoside-diphosphate phosphatransferase (rxn01673), EC 2.7.4.6
   ATP + dCDP ⇌ ADP + dCTP  (cytosol)
   Genes: GAPFILLING

298. CTP diphosphohydrolase (rxn00408), EC 3.6.1.5
   H2O + CTP → Phosphate + H+ + CDP  (cytosol)
   Genes: GAPFILLING

299. ATP:nucleoside-diphosphate phosphatransferase (rxn00409), EC 2.7.4.6
   ATP + CDP ⇌ ADP + CTP  (cytosol)
   Genes: AUTOCOMPLETION

300. biotin-carboxyl-carrier-protein:carbon-dioxide ligase (ADP-forming) (rxn06672), EC 6.3.4.14
   ATP + H2CO3 + Holo-[carboxylase] ⇌ ADP + Phosphate + H+ + Carboxybiotin-carboxyl-carrier protein  (cytosol)
   Genes: GAPFILLING

301. Acetyl-CoA:carbon-dioxide ligase (ADP-forming) (rxn06673), EC 6.4.1.2
   Acetyl-CoA + Carboxybiotin-carboxyl-carrier protein ⇌ Malonyl-CoA + Holo-[carboxylase]  (cytosol)
   Genes: GAPFILLING